Gut microbiome atlas model msp_0825: Nitrogen metabolism
Organism: Firmicutes bacterium CAG:791 (metagenomic species pangenome msp_0825)
5 reactions.
The model file names no subsystems; reactions are grouped by the subsystem or pathway that their identifiers have in BiGG, VMH, KEGG or MetaCyc, so a group may be only a fragment of its pathway.

1. Ammonia:(acceptor) oxidoreductase (rxn00109), EC 1.7.1.10, 1.7.99.1
   NADH + 2 H+ + Hydroxylamine => H2O + NAD + NH3  (cytosol)

2. ATP:carbamate phosphotransferase (rxn01016), EC 2.7.2.2
   ADP + Carbamoylphosphate => ATP + H+ + Carbamate  (cytosol)

3. reduced ferredoxin:dinitrogen oxidoreductase (ATP-hydrolysing) (rxn06874), EC 1.18.6.1
   16 H2O + 16 ATP + N2 + 8 Reducedferredoxin <=> 16 ADP + 16 Phosphate + 2 NH3 + 6 H+ + 8 Oxidizedferredoxin + H2  (cytosol)

4. Ferrocytochrome-c:oxygen oxidoreductase (rxn00567), EC 1.7.2.1
   2 H+ + Nitrite + Cytochrome c2+ => H2O + Cytochrome c3+ + NO  (cytosol)

5. ammonia:ferricytochrome-c oxidoreductase (rxn03978), EC 1.7.2.2
   2 H2O + NH3 + 6 Cytochrome c3+ => 8 H+ + Nitrite + 6 Cytochrome c2+  (cytosol)